One subsystem of AGORA2 Staphylococcus aureus M0660, a genome-scale metabolic model of Staphylococcus aureus M0660, version 2.01: 6 reactions and 7 genes.

reaction | equation | compartment | EC | gene rule | PMID
N-acetylglutamate synthase | Acetyl-CoA + L-glutamate → N-acetyl-L-glutamate(2-) + CoA + H+ | cytosol | 2.3.1.1 | 1213722.3.716_19_1.peg or 1213722.3.716_19_1.peg | -
Acetylornithine deacetylase, reversible | N(2)-acetyl-L-ornithine + H2O ⇌ Acetate + Ornithine | cytosol | 3.5.1.14, 3.5.1.16 | 1213722.3.1458_8.peg or 1213722.3.718.peg | -
ornithine carbamoyltransferase | Carbamoyl phosphate + Ornithine ⇌ L-citrulline + H+ + phosphate | cytosol | 2.1.3.3 | 1213722.3.1678_21.peg or 1213722.3.464_21.peg | -
N-acetyl-g-glutamyl-phosphate reductase | 2-acetamido-5-oxopentanoate + NADP+ + phosphate ⇌ N-acetyl-L-gamma-glutamyl phosphate(3-) + H+ + NADPH | cytosol | 1.2.1.38 | 1213722.3.715.peg | -
Arginase | L-arginine + H2O → Ornithine + Urea | cytosol | 3.5.3.1 | B458_RS13510 | -
Spermidine Synthase | S-Adenosylmethioninamine + Putrescine → 5-Methylthioadenosine + H+ + Spermidine | cytosol | 2.5.1.16 | - | -

Subsystem: Urea cycle